model_glucose_xylose (bioasp/seed2lp): Murein Recycling
Organism: Escherichia coli str. K-12 substr. MG1655
38 reactions and 29 genes.
The model file names no subsystems; reactions are grouped by the subsystem or pathway that their identifiers have in BiGG, VMH, KEGG or MetaCyc, so a group may be only a fragment of its pathway.

1. D-alanine-D-alanine dipeptidase (ALAALAD), EC 3.4.13.22
   D-Alanyl-D-alanine + H2O → 2 D-Alanine  (cytosol)
   Genes: ddpX [b1488]
   Rhea 20662, 20664; KEGG R07651; MetaNetX MNXR95675

2. Murein L,D-endopeptidase (murein3px3p) (periplasm) (MLDEP1pp)
   H2O + Two disacharide linked murein units, tripeptide crosslinked tripeptide (A2pm->A2pm) (middle of chain) → Two linked disacharide tripeptide murein units (uncrosslinked, middle of chain)  (periplasm)
   MetaNetX MNXR143242

3. Murein lytic transglycosylase (murein3p3p) (periplasm) (MLTGY3pp)
   Two linked disacharide tripeptide murein units (uncrosslinked, middle of chain) → 2 N-Acetyl-D-glucosamine(anhydrous)N-Acetylmuramyl-tripeptide  (periplasm)
   Genes: emtA [b1193] or mltC [b2963] or mltF [b2558] or slt [b4392] or mltA [b2813] or mltB [b2701]
   MetaNetX MNXR143247

4. N-Acetyl-D-glucosamine(anhydrous)N-Acetylmuramyl-tripeptide amidase (periplasm) (AGM3PApp)
   N-Acetyl-D-glucosamine(anhydrous)N-Acetylmuramyl-tripeptide + H2O → L-alanine-D-glutamate-meso-2,6-diaminoheptanedioate + N-Acetyl-D-glucosamine(anhydrous)N-Acetylmuramic acid  (periplasm)
   Genes: amiA [b2435] or amiC [b2817] or amiB [b4169]
   MetaNetX MNXR95543

5. Tripeptide (LalaDgluMdap) transport via ABC system (periplasm) (3PEPTabcpp)
   L-alanine-D-glutamate-meso-2,6-diaminoheptanedioate [periplasm] + ATP [cytosol] + H2O [cytosol] → L-alanine-D-glutamate-meso-2,6-diaminoheptanedioate [cytosol] + ADP [cytosol] + H+ [cytosol] + Phosphate [cytosol]
   Genes: mppA [b1329] and oppB [b1244] and oppC [b1245] and oppD [b1246] and oppF [b1247]
   MetaNetX MNXR94970

6. L-alanyl-gamma-D-glutamyl-meso-diaminopimelate hydrolase (LADGMDH)
   L-alanine-D-glutamate-meso-2,6-diaminoheptanedioate + H2O → Meso-2,6-Diaminoheptanedioate + L-alanine-D-glutamate  (cytosol)
   Genes: mpaA [b1326]
   MetaNetX MNXR101002

7. L-alanyl-gamma-glutamate epimerase (ALAGLUE), EC 5.1.1.20
   L-alanine-D-glutamate ⇌ L-alanine-L-glutamate  (cytosol)
   Genes: ycjG [b1325]
   Rhea 28394, 28395; KEGG R10938; MetaNetX MNXR95690

8. L-alanyl-gamma-L-glutamate peptidase (LALGP), EC 3.4.13.18
   L-alanine-L-glutamate + H2O → L-Alanine + L-Glutamate  (cytosol)
   Genes: pepD [b0237]
   Rhea 29336, 29337; MetaNetX MNXR101011

9. UDP-N-acetylmuramate:L-alanyl-gamma-D-glutamyl-meso-diaminopimelate ligase (UM3PL)
   L-alanine-D-glutamate-meso-2,6-diaminoheptanedioate + ATP + UDP-N-acetylmuramate → ADP + H+ + Phosphate + UDP-N-acetylmuramoyl-L-alanyl-D-gamma-glutamyl-meso-2,6-diaminopimelate  (cytosol)
   Genes: mpl [b4233]
   MetaNetX MNXR143440

10. GlcNAc-anhMurNAc transport in via proton symport (periplasm) (AGMt2pp)
   N-Acetyl-D-glucosamine(anhydrous)N-Acetylmuramic acid [periplasm] + H+ [periplasm] → N-Acetyl-D-glucosamine(anhydrous)N-Acetylmuramic acid [cytosol] + H+ [cytosol]
   Genes: ampG [b0433]
   MetaNetX MNXR95555

11. N-Acetyl-D-glucosamine(anhydrous)N-Acetylmuramyl beta -1,4-N-acetylglucosaminidase (AGMH)
   N-Acetyl-D-glucosamine(anhydrous)N-Acetylmuramic acid + H2O → N-Acetyl-D-glucosamine + 1,6-anhydrous-N-Acetylmuramate  (cytosol)
   Genes: nagZ [b1107]
   MetaNetX MNXR95550

12. N-acetylglucosamine kinase (ACGAMK), EC 2.7.1.59
   N-Acetyl-D-glucosamine + ATP → N-Acetyl-D-glucosamine 6-phosphate + ADP + H+  (cytosol)
   Genes: nagK [b1119]
   Rhea 17420, 17418; KEGG R01201; MetaNetX MNXR95249

13. 1,6-anhydrous-N-Acetylmuramate kinase (ANHMK)
   1,6-anhydrous-N-Acetylmuramate + ATP + H2O → N-acetylmuramate 6-phosphate + ADP + H+  (cytosol)
   Genes: anmK [b1640]
   MetaNetX MNXR95840

14. GlcNAc-anhMurNAc tripeptide transport in via proton symport (periplasm) (AGM3Pt2pp)
   N-Acetyl-D-glucosamine(anhydrous)N-Acetylmuramyl-tripeptide [periplasm] + H+ [periplasm] → N-Acetyl-D-glucosamine(anhydrous)N-Acetylmuramyl-tripeptide [cytosol] + H+ [cytosol]
   Genes: ampG [b0433]
   MetaNetX MNXR95545

15. N-Acetyl-D-glucosamine(anhydrous)N-Acetylmuramyl-tripeptide amidase (AGM3PA)
   N-Acetyl-D-glucosamine(anhydrous)N-Acetylmuramyl-tripeptide + H2O → L-alanine-D-glutamate-meso-2,6-diaminoheptanedioate + N-Acetyl-D-glucosamine(anhydrous)N-Acetylmuramic acid  (cytosol)
   Genes: ampD [b0110]
   MetaNetX MNXR95543

16. N-Acetyl-D-glucosamine(anhydrous)N-Acetylmuramyl-tripeptide beta -1,4-N-acetylglucosaminidase (AGM3PH)
   N-Acetyl-D-glucosamine(anhydrous)N-Acetylmuramyl-tripeptide + H2O → N-Acetyl-D-glucosamine + 1,6-anhydrous-N-Acetylmuramyl-tripeptide  (cytosol)
   Genes: nagZ [b1107]
   MetaNetX MNXR95544

17. Anhydrous-N-Acetylmuramyl-tripeptide amidase (AM3PA)
   1,6-anhydrous-N-Acetylmuramyl-tripeptide + H2O → L-alanine-D-glutamate-meso-2,6-diaminoheptanedioate + 1,6-anhydrous-N-Acetylmuramate  (cytosol)
   Genes: ampD [b0110]
   MetaNetX MNXR95792

18. Murein D,D-endopeptidase (murein3px4p) (periplasm) (MDDEP2pp)
   H2O + Two disacharide linked murein units, tripeptide crosslinked tetrapeptide (A2pm->D-ala) (middle of chain) → Two linked disacharide tetrapeptide and tripeptide murein units (uncrosslinked, middle of chain)  (periplasm)
   Genes: dacB [b3182] or mepA [b2328] or pbpG [b2134]
   MetaNetX MNXR101435

19. Murein lytic transglycosylase (murein4p3p) (periplasm) (MLTGY2pp)
   Two linked disacharide tetrapeptide and tripeptide murein units (uncrosslinked, middle of chain) → N-Acetyl-D-glucosamine(anhydrous)N-Acetylmuramyl-tripeptide + N-Acetyl-D-glucosamine(anhydrous)N-Acetylmuramyl-tetrapeptide  (periplasm)
   Genes: emtA [b1193] or mltF [b2558] or mltC [b2963] or slt [b4392] or mltA [b2813] or mltB [b2701]
   MetaNetX MNXR143246

20. N-Acetyl-D-glucosamine(anhydrous)N-Acetylmuramyl-tetrapeptide L,D-carboxypeptidase (periplasmic) (AGM4PCPpp)
   N-Acetyl-D-glucosamine(anhydrous)N-Acetylmuramyl-tetrapeptide + H2O → D-Alanine + N-Acetyl-D-glucosamine(anhydrous)N-Acetylmuramyl-tripeptide  (periplasm)
   MetaNetX MNXR95547

21. GlcNAc-anhMurNAc tetrapeptide transport in via proton symport (periplasm) (AGM4Pt2pp)
   N-Acetyl-D-glucosamine(anhydrous)N-Acetylmuramyl-tetrapeptide [periplasm] + H+ [periplasm] → N-Acetyl-D-glucosamine(anhydrous)N-Acetylmuramyl-tetrapeptide [cytosol] + H+ [cytosol]
   Genes: ampG [b0433]
   MetaNetX MNXR95549

22. N-Acetyl-D-glucosamine(anhydrous)N-Acetylmuramyl-tetrapeptide beta -1,4-N-acetylglucosaminidase (AGM4PH)
   N-Acetyl-D-glucosamine(anhydrous)N-Acetylmuramyl-tetrapeptide + H2O → N-Acetyl-D-glucosamine + 1,6-anhydrous-N-Acetylmuramyl-tetrapeptide  (cytosol)
   Genes: nagZ [b1107]
   MetaNetX MNXR95548

23. Anhydrous-N-Acetylmuramyl-tetrapeptide amidase (AM4PA)
   1,6-anhydrous-N-Acetylmuramyl-tetrapeptide + H2O → L-alanine-D-glutamate-meso-2,6-diaminoheptanedioate-D-alanine + 1,6-anhydrous-N-Acetylmuramate  (cytosol)
   Genes: ampD [b0110]
   MetaNetX MNXR95793

24. Tetrapeptide L,D-carboxypeptidase (4PCP)
   L-alanine-D-glutamate-meso-2,6-diaminoheptanedioate-D-alanine + H2O → L-alanine-D-glutamate-meso-2,6-diaminoheptanedioate + D-Alanine  (cytosol)
   Genes: ldcA [b1192]
   MetaNetX MNXR95049

25. UDP-N-acetylmuramate:L-alanyl-gamma-D-glutamyl-meso-diaminopimelate-D-alanine ligase (UM4PL)
   L-alanine-D-glutamate-meso-2,6-diaminoheptanedioate-D-alanine + ATP + UDP-N-acetylmuramate → ADP + H+ + Phosphate + UDP-N-acetylmuramoyl-L-alanyl-D-gamma-glutamyl-meso-2,6-diaminopimelate-D-alanine  (cytosol)
   Genes: mpl [b4233]
   MetaNetX MNXR143441

26. UDP-N-acetylmuramoyl-L-alanyl-D-gamma-glutamyl-meso-2,6-diaminopimelate-D-alanine L,D-carboxypeptidase (UM4PCP)
   H2O + UDP-N-acetylmuramoyl-L-alanyl-D-gamma-glutamyl-meso-2,6-diaminopimelate-D-alanine → D-Alanine + UDP-N-acetylmuramoyl-L-alanyl-D-gamma-glutamyl-meso-2,6-diaminopimelate  (cytosol)
   Genes: ldcA [b1192]
   MetaNetX MNXR105116

27. Anhydrous-N-Acetylmuramyl-tetrapeptide L,D-carboxypeptidase (AM4PCP)
   1,6-anhydrous-N-Acetylmuramyl-tetrapeptide + H2O → D-Alanine + 1,6-anhydrous-N-Acetylmuramyl-tripeptide  (cytosol)
   Genes: ldcA [b1192]
   MetaNetX MNXR95794

28. N-Acetyl-D-glucosamine(anhydrous)N-Acetylmuramyl-tetrapeptide amidase (AGM4PA)
   N-Acetyl-D-glucosamine(anhydrous)N-Acetylmuramyl-tetrapeptide + H2O → L-alanine-D-glutamate-meso-2,6-diaminoheptanedioate-D-alanine + N-Acetyl-D-glucosamine(anhydrous)N-Acetylmuramic acid  (cytosol)
   Genes: ampD [b0110]
   MetaNetX MNXR95546

29. N-Acetyl-D-glucosamine(anhydrous)N-Acetylmuramyl-tetrapeptide L,D-carboxypeptidase (AGM4PCP)
   N-Acetyl-D-glucosamine(anhydrous)N-Acetylmuramyl-tetrapeptide + H2O → D-Alanine + N-Acetyl-D-glucosamine(anhydrous)N-Acetylmuramyl-tripeptide  (cytosol)
   Genes: ldcA [b1192]
   MetaNetX MNXR95547

30. N-Acetyl-D-glucosamine(anhydrous)N-Acetylmuramyl-tetrapeptide amidase (periplasm) (AGM4PApp)
   N-Acetyl-D-glucosamine(anhydrous)N-Acetylmuramyl-tetrapeptide + H2O → L-alanine-D-glutamate-meso-2,6-diaminoheptanedioate-D-alanine + N-Acetyl-D-glucosamine(anhydrous)N-Acetylmuramic acid  (periplasm)
   Genes: amiA [b2435] or amiC [b2817] or amiB [b4169]
   MetaNetX MNXR95546

31. Tetrapeptide L,D-carboxypeptidase (periplasm) (4PCPpp)
   L-alanine-D-glutamate-meso-2,6-diaminoheptanedioate-D-alanine + H2O → L-alanine-D-glutamate-meso-2,6-diaminoheptanedioate + D-Alanine  (periplasm)
   MetaNetX MNXR95049

32. Tetrapeptide (LalaDgluMdapDala) transport via ABC system (periplasm) (4PEPTabcpp)
   L-alanine-D-glutamate-meso-2,6-diaminoheptanedioate-D-alanine [periplasm] + ATP [cytosol] + H2O [cytosol] → L-alanine-D-glutamate-meso-2,6-diaminoheptanedioate-D-alanine [cytosol] + ADP [cytosol] + H+ [cytosol] + Phosphate [cytosol]
   Genes: oppA [b1243] and oppB [b1244] and oppC [b1245] and oppD [b1246] and oppF [b1247]
   MetaNetX MNXR95050

33. Murein L,D-endopeptidase (murein5px3p) (periplasm) (MLDEP2pp)
   H2O + Two disacharide linked murein units, pentapeptide corsslinked tripeptide (A2pm->A2pm) (middle of chain) → Two linked disacharide pentapeptide and tripeptide murein units (uncrosslinked, middle of chain)  (periplasm)
   MetaNetX MNXR143243

34. Murein D,D-endopeptidase (murein5px4p) (periplasm) (MDDEP3pp)
   H2O + Two disacharide linked murein units, pentapeptide crosslinked tetrapeptide (A2pm->D-ala) (middle of chain) → Two linked disacharide pentapeptide and tetrapeptide murein units (uncrosslinked, middle of chain)  (periplasm)
   Genes: dacB [b3182] or mepA [b2328] or pbpG [b2134]
   MetaNetX MNXR101436

35. Murein D,D-endopeptidase (murein4px4px4p) (periplasm) (MDDEP4pp)
   H2O + Three disacharide linked murein units (tetrapeptide crosslinked tetrapeptide (A2pm->D-ala) & tetrapeptide corsslinked tetrapeptide (A2pm->D-ala)) (middle of chain) → Three disacharide linked murein units (tetrapeptide crosslinked tetrapeptide (A2pm->D-ala), one uncrosslinked tetrapaptide) (middle of chain)  (periplasm)
   Genes: dacB [b3182] or mepA [b2328] or pbpG [b2134]
   MetaNetX MNXR143211

36. Murein lytic transglycosylase (murein4px4p4p) (periplasm) (MLTGY4pp)
   Three disacharide linked murein units (tetrapeptide crosslinked tetrapeptide (A2pm->D-ala), one uncrosslinked tetrapaptide) (middle of chain) → N-Acetyl-D-glucosamine(anhydrous)N-Acetylmuramyl-tetrapeptide + Two disacharide linked murein units, tetrapeptide corsslinked tetrapeptide (A2pm->D-ala) (middle of chain)  (periplasm)
   Genes: mltB [b2701] or emtA [b1193] or mltC [b2963] or mltF [b2558] or slt [b4392] or mltA [b2813]
   MetaNetX MNXR143248

37. Murein D,D-endopeptidase (murein4px4p) (periplasm) (MDDEP1pp)
   H2O + Two disacharide linked murein units, tetrapeptide corsslinked tetrapeptide (A2pm->D-ala) (middle of chain) → Two linked disacharide tetrapeptide murein units (uncrosslinked, middle of chain)  (periplasm)
   Genes: dacB [b3182] or mepA [b2328] or pbpG [b2134]
   MetaNetX MNXR143210

38. Murein lytic transglycosylase (murein4p4p) (periplasm) (MLTGY1pp)
   Two linked disacharide tetrapeptide murein units (uncrosslinked, middle of chain) → 2 N-Acetyl-D-glucosamine(anhydrous)N-Acetylmuramyl-tetrapeptide  (periplasm)
   Genes: mltF [b2558] or mltC [b2963] or slt [b4392] or mltA [b2813] or mltB [b2701] or emtA [b1193]
   MetaNetX MNXR143245